MAG1 (Sahak212/metabolic_models): L-histidine degradation V
Organism: an organism or community that the file does not name
3 reactions and 6 genes.

- 2-Oxoglutarate + L-Phenylalanine ⇌ L-Glutamate + Phenylpyruvate in the cytosol. L-Phenylalanine:2-oxoglutarate aminotransferase (EC 2.6.1.1, 2.6.1.57, 2.6.1.27), encoded by gnl_Prokka_MAG1_2_858536_857388 or gnl_Prokka_MAG1_2_1263379_1262255 or gnl_Prokka_MAG1_2_579815_578625 or gnl_Prokka_MAG1_2_1451300_1450218 or gnl_Prokka_MAG1_2_898472_899629.
- NAD + L-Lactate ⇌ H+ + Pyruvate + NADH in the cytosol. (S)-Lactate:NAD+ oxidoreductase (EC 1.1.1.27), encoded by gnl_Prokka_MAG1_2_835804_836724.
- NAD + 3-Mercaptolactate ⇌ H+ + NADH + Mercaptopyruvate in the cytosol. 3-Mercaptolactate:NAD+ oxidoreductase (EC 1.1.1.27), encoded by gnl_Prokka_MAG1_2_835804_836724.